A KEGG organism pathway
Organism: Alteromonas stellipolaris LMG 21856 (Prokaryotes > Bacteria > other Gammaproteobacteria > Alteromonas)
Genes are placed on KEGG's reference pathway by orthology. The organism may not use every step.

## Reaction sequence 1
Step 1: 5-Phospho-alpha-D-ribose 1-diphosphate + L-Glutamine => 5-Phosphoribosylamine. 5-Phosphoribosylamine + Diphosphate + L-Glutamate <=> L-Glutamine + 5-Phospho-alpha-D-ribose 1-diphosphate + H2O (R01072, EC 2.4.2.14). Catalysed by amidophosphoribosyltransferase: AOR13_1039.
Step 2: 5-Phosphoribosylamine => 5'-Phosphoribosylglycinamide. ATP + 5-Phosphoribosylamine + Glycine <=> ADP + Orthophosphate + 5'-Phosphoribosylglycinamide (R04144, EC 6.3.4.13). Catalysed by phosphoribosylamine---glycine ligase: AOR13_3676.
Step 3: 5'-Phosphoribosylglycinamide => 5'-Phosphoribosyl-N-formylglycinamide. 10-Formyltetrahydrofolate + 5'-Phosphoribosylglycinamide <=> Tetrahydrofolate + 5'-Phosphoribosyl-N-formylglycinamide (R04325, EC 2.1.2.2). Catalysed by phosphoribosylglycinamide formyltransferase 1: AOR13_1660.
Step 4: 5'-Phosphoribosyl-N-formylglycinamide => 2-(Formamido)-N1-(5'-phosphoribosyl)acetamidine. ATP + 5'-Phosphoribosyl-N-formylglycinamide + L-Glutamine + H2O <=> ADP + Orthophosphate + 2-(Formamido)-N1-(5'-phosphoribosyl)acetamidine + L-Glutamate (R04463, EC 6.3.5.3). Catalysed by phosphoribosylformylglycinamidine synthase: AOR13_2524.
Step 5: 2-(Formamido)-N1-(5'-phosphoribosyl)acetamidine => Aminoimidazole ribotide. ATP + 2-(Formamido)-N1-(5'-phosphoribosyl)acetamidine <=> ADP + Orthophosphate + Aminoimidazole ribotide (R04208, EC 6.3.3.1). Catalysed by phosphoribosylformylglycinamidine cyclo-ligase: AOR13_1659.
Step 6: Aminoimidazole ribotide => 5-Carboxyamino-1-(5-phospho-D-ribosyl)imidazole. ATP + Aminoimidazole ribotide + HCO3- <=> ADP + Orthophosphate + 5-Carboxyamino-1-(5-phospho-D-ribosyl)imidazole (R07404, EC 6.3.4.18). Catalysed by 5-(carboxyamino)imidazole ribonucleotide synthase: AOR13_3032.
Step 7: 5-Carboxyamino-1-(5-phospho-D-ribosyl)imidazole <=> 1-(5-Phospho-D-ribosyl)-5-amino-4-imidazolecarboxylate (R07405, EC 5.4.99.18). Catalysed by 5-(carboxyamino)imidazole ribonucleotide mutase: AOR13_3033.
Step 8: 1-(5-Phospho-D-ribosyl)-5-amino-4-imidazolecarboxylate <=> 1-(5'-Phosphoribosyl)-5-amino-4-(N-succinocarboxamide)-imidazole. ATP + 1-(5-Phospho-D-ribosyl)-5-amino-4-imidazolecarboxylate + L-Aspartate <=> ADP + Orthophosphate + 1-(5'-Phosphoribosyl)-5-amino-4-(N-succinocarboxamide)-imidazole (R04591, EC 6.3.2.6). Catalysed by phosphoribosylaminoimidazole-succinocarboxamide synthase: AOR13_1645.
Step 9: 1-(5'-Phosphoribosyl)-5-amino-4-(N-succinocarboxamide)-imidazole <=> 1-(5'-Phosphoribosyl)-5-amino-4-imidazolecarboxamide. 1-(5'-Phosphoribosyl)-5-amino-4-(N-succinocarboxamide)-imidazole <=> Fumarate + 1-(5'-Phosphoribosyl)-5-amino-4-imidazolecarboxamide (R04559, EC 4.3.2.2). Catalysed by adenylosuccinate lyase: AOR13_1797.
Step 10: 1-(5'-Phosphoribosyl)-5-amino-4-imidazolecarboxamide => 1-(5'-Phosphoribosyl)-5-formamido-4-imidazolecarboxamide. 10-Formyltetrahydrofolate + 1-(5'-Phosphoribosyl)-5-amino-4-imidazolecarboxamide <=> Tetrahydrofolate + 1-(5'-Phosphoribosyl)-5-formamido-4-imidazolecarboxamide (R04560, EC 2.1.2.3). Catalysed by phosphoribosylaminoimidazolecarboxamide formyltransferase / IMP cyclohydrolase: AOR13_3678.
Step 11: 1-(5'-Phosphoribosyl)-5-formamido-4-imidazolecarboxamide <=> IMP. IMP + H2O <=> 1-(5'-Phosphoribosyl)-5-formamido-4-imidazolecarboxamide (R01127, EC 3.5.4.10). Catalysed by phosphoribosylaminoimidazolecarboxamide formyltransferase / IMP cyclohydrolase: AOR13_3678.

## Reaction sequence 2 (genes listed for only part of it)
Step 1: AMP => IMP. Reaction R00181. No gene is listed for this step.
Step 2: IMP => Inosine. IMP + H2O <=> Inosine + Orthophosphate (R01126, EC 3.1.3.5, 3.1.3.-). Catalysed by 5'/3'-nucleotidase: AOR13_2958; GMP/IMP 5'-nucleotidase: AOR13_3644.
Step 3: From the substrate of step 1: AMP => Adenosine. AMP + H2O <=> Adenosine + Orthophosphate (R00183, EC 3.1.3.5). Catalysed by 5'/3'-nucleotidase: AOR13_2958.
Step 4: Adenosine => Inosine. Adenosine + H2O <=> Inosine + Ammonia (R01560, EC 3.5.4.4). Catalysed by adenosine deaminase: AOR13_1987; purine-nucleoside/S-methyl-5'-thioadenosine phosphorylase / adenosine deaminase: AOR13_896.
Step 5: Inosine <=> Hypoxanthine. Inosine + Orthophosphate <=> Hypoxanthine + alpha-D-Ribose 1-phosphate (R01863, EC 2.4.2.1). Catalysed by purine-nucleoside/S-methyl-5'-thioadenosine phosphorylase / adenosine deaminase: AOR13_896; purine/pyrimidine-nucleoside phosphorylase: AOR13_1803.
Step 6: Hypoxanthine => Xanthine. Hypoxanthine + NAD+ + H2O <=> Xanthine + NADH + H+ (R01768, EC 1.17.1.4). Catalysed by xanthine dehydrogenase YagR molybdenum-binding subunit: AOR13_1046; xanthine dehydrogenase YagS FAD-binding subunit: AOR13_1045; xanthine dehydrogenase small subunit: AOR13_2000; xanthine dehydrogenase large subunit: AOR13_2001; xanthine dehydrogenase YagT iron-sulfur-binding subunit: AOR13_1044.
Step 7: Xanthine => Urate. Xanthine + NAD+ + H2O <=> Urate + NADH + H+ (R02103, EC 1.17.1.4). Catalysed by xanthine dehydrogenase YagR molybdenum-binding subunit: AOR13_1046; xanthine dehydrogenase YagS FAD-binding subunit: AOR13_1045; xanthine dehydrogenase small subunit: AOR13_2000; xanthine dehydrogenase large subunit: AOR13_2001; xanthine dehydrogenase YagT iron-sulfur-binding subunit: AOR13_1044.

## Reaction sequence 3
Step 1: IMP => N6-(1,2-Dicarboxyethyl)-AMP. GTP + IMP + L-Aspartate <=> GDP + Orthophosphate + N6-(1,2-Dicarboxyethyl)-AMP (R01135, EC 6.3.4.4). Catalysed by adenylosuccinate synthase: AOR13_3023.
Step 2: N6-(1,2-Dicarboxyethyl)-AMP => AMP. N6-(1,2-Dicarboxyethyl)-AMP <=> Fumarate + AMP (R01083, EC 4.3.2.2). Catalysed by adenylosuccinate lyase: AOR13_1797.
Step 3: AMP <=> ADP. ATP + AMP <=> 2 ADP (R00127, EC 2.7.4.3). Catalysed by adenylate kinase: AOR13_924.
Step 4: ADP <=> ATP. ATP + NDP <=> ADP + Nucleoside triphosphate (R00331, EC 2.7.4.6). Catalysed by nucleoside-diphosphate kinase: AOR13_784.

## Reaction sequence 4
Step 1: ADP => dADP. dADP + Thioredoxin disulfide + H2O <=> Thioredoxin + ADP (R02017, EC 1.17.4.1). Catalysed by ribonucleoside-diphosphate reductase alpha chain: AOR13_1614; ribonucleoside-diphosphate reductase beta chain: AOR13_1615.
Step 2: dADP <=> dATP. ATP + dADP <=> ADP + dATP (R01137, EC 2.7.4.6). Catalysed by nucleoside-diphosphate kinase: AOR13_784.
Step 3: New starting compound: GDP => dGDP. dGDP + Thioredoxin disulfide + H2O <=> GDP + Thioredoxin (R02019, EC 1.17.4.1). Catalysed by ribonucleoside-diphosphate reductase alpha chain: AOR13_1614; ribonucleoside-diphosphate reductase beta chain: AOR13_1615.
Step 4: dGDP <=> dGTP. ATP + dGDP <=> ADP + dGTP (R01857, EC 2.7.4.6). Catalysed by nucleoside-diphosphate kinase: AOR13_784.
Step 5: New starting compound: CDP => dCDP. dCDP + Thioredoxin disulfide + H2O <=> Thioredoxin + CDP (R02024, EC 1.17.4.1). Catalysed by ribonucleoside-diphosphate reductase alpha chain: AOR13_1614; ribonucleoside-diphosphate reductase beta chain: AOR13_1615.
Step 6: dCDP => dCTP. ATP + dCDP <=> ADP + dCTP (R02326, EC 2.7.4.6). Catalysed by nucleoside-diphosphate kinase: AOR13_784.
Step 7: New starting compound: UDP => dUDP. dUDP + Thioredoxin disulfide + H2O <=> Thioredoxin + UDP (R02018, EC 1.17.4.1). Catalysed by ribonucleoside-diphosphate reductase alpha chain: AOR13_1614; ribonucleoside-diphosphate reductase beta chain: AOR13_1615.
Step 8: dUDP => dUTP. ATP + dUDP <=> ADP + dUTP (R02331, EC 2.7.4.6). Catalysed by nucleoside-diphosphate kinase: AOR13_784.

## Reaction sequence 5
Step 1: GMP => Guanosine. GMP + H2O <=> Guanosine + Orthophosphate (R01227, EC 3.1.3.5, 3.1.3.-). Catalysed by 5'/3'-nucleotidase: AOR13_2958; GMP/IMP 5'-nucleotidase: AOR13_3644.
Step 2: Guanosine <=> Guanine. Guanosine + Orthophosphate <=> Guanine + alpha-D-Ribose 1-phosphate (R02147, EC 2.4.2.1). Catalysed by purine-nucleoside/S-methyl-5'-thioadenosine phosphorylase / adenosine deaminase: AOR13_896; purine/pyrimidine-nucleoside phosphorylase: AOR13_1803.
Step 3: Guanine => Xanthine. Guanine + H2O <=> Xanthine + Ammonia (R01676, EC 3.5.4.3). Catalysed by guanine deaminase: AOR13_2005.
Step 4: Xanthine => Urate. Reaction R02103 (AOR13_1046, AOR13_1045, AOR13_2000, AOR13_2001, AOR13_1044), as in step 7 of reaction sequence 2.

## Reaction sequence 6 (genes listed for only part of it)
Step 1: IMP => Xanthosine 5'-phosphate. Reaction R01130. No gene is listed for this step.
Step 2: Xanthosine 5'-phosphate => GMP. ATP + Xanthosine 5'-phosphate + Ammonia <=> AMP + Diphosphate + GMP (R01230, EC 6.3.5.2). Catalysed by GMP synthase (glutamine-hydrolysing): AOR13_794. Alternatively: ATP + Xanthosine 5'-phosphate + L-Glutamine + H2O <=> AMP + Diphosphate + GMP + L-Glutamate (R01231, EC 6.3.5.2). Catalysed by GMP synthase (glutamine-hydrolysing): AOR13_794.
Step 3: GMP <=> GDP. ATP + GMP <=> ADP + GDP (R00332, EC 2.7.4.8). Catalysed by guanylate kinase: AOR13_3354.
Step 4: GDP <=> GTP. ATP + GDP <=> ADP + GTP (R00330, EC 2.7.4.6). Catalysed by nucleoside-diphosphate kinase: AOR13_784.

## Reaction sequence 7 (genes listed for only part of it)
Step 1: Xanthine => Urate. Reaction R02103 (AOR13_1046, AOR13_1045, AOR13_2000, AOR13_2001, AOR13_1044), as in step 7 of reaction sequence 2.
Step 2: Urate => 5-Hydroxyisourate. Reaction R02106 or R09514. No gene is listed for this step.
Step 3: 5-Hydroxyisourate => 5-Hydroxy-2-oxo-4-ureido-2,5-dihydro-1H-imidazole-5-carboxylate. 5-Hydroxyisourate + H2O <=> 5-Hydroxy-2-oxo-4-ureido-2,5-dihydro-1H-imidazole-5-carboxylate (R06601, EC 3.5.2.17). Catalysed by 5-hydroxyisourate hydrolase: AOR13_2004.
Step 4: 5-Hydroxy-2-oxo-4-ureido-2,5-dihydro-1H-imidazole-5-carboxylate => (S)-Allantoin. 5-Hydroxy-2-oxo-4-ureido-2,5-dihydro-1H-imidazole-5-carboxylate <=> (S)-Allantoin + CO2 (R06604, EC 4.1.1.97). Catalysed by 2-oxo-4-hydroxy-4-carboxy-5-ureidoimidazoline decarboxylase: AOR13_2003.
Step 5: (S)-Allantoin <=> Allantoate. (S)-Allantoin + H2O <=> Allantoate (R02425, EC 3.5.2.5). Catalysed by allantoinase: AOR13_1998.
Step 6: Allantoate <=> Urea. Reaction R02422. No gene is listed for this step.

## Further reactions
* D-Ribose 5-phosphate => 5-Phospho-alpha-D-ribose 1-diphosphate. ATP + D-Ribose 5-phosphate <=> AMP + 5-Phospho-alpha-D-ribose 1-diphosphate (R01049, EC 2.7.6.1). Catalysed by ribose-phosphate pyrophosphokinase: AOR13_2051.
* 1-(5'-Phosphoribosyl)-5-amino-4-imidazolecarboxamide <=> 5-Amino-4-imidazolecarboxyamide. 1-(5'-Phosphoribosyl)-5-amino-4-imidazolecarboxamide + Diphosphate <=> 5-Amino-4-imidazolecarboxyamide + 5-Phospho-alpha-D-ribose 1-diphosphate (R04378, EC 2.4.2.7). Catalysed by adenine phosphoribosyltransferase: AOR13_915.
* AMP => Adenine. AMP + H2O <=> Adenine + D-Ribose 5-phosphate (R00182, EC 3.2.2.4). Catalysed by pyrimidine/purine-5'-nucleotide nucleosidase: AOR13_2568.
* Adenine => Hypoxanthine. Adenine + H2O <=> Hypoxanthine + Ammonia (R01244, EC 3.5.4.2). Catalysed by adenine deaminase: AOR13_1874, AOR13_1995.
* Deoxyadenosine => dAMP. ATP + Deoxyadenosine <=> ADP + dAMP (R02089, EC 2.7.1.76). Catalysed by deoxyadenosine/deoxycytidine kinase: AOR13_348.
* dAMP <=> dADP. ATP + dAMP <=> ADP + dADP (R01547, EC 2.7.4.3). Catalysed by adenylate kinase: AOR13_924.
* dAMP <=> Deoxyadenosine. dAMP + H2O <=> Deoxyadenosine + Orthophosphate (R02088, EC 3.1.3.5, 3.1.3.89). Catalysed by 5'/3'-nucleotidase: AOR13_2958; 5'-deoxynucleotidase: AOR13_1182, AOR13_1718.
* Deoxyadenosine => Deoxyinosine. Deoxyadenosine + H2O <=> Deoxyinosine + Ammonia (R02556, EC 3.5.4.4). Catalysed by adenosine deaminase: AOR13_1987.
* AMP <=> Adenine. AMP + Diphosphate <=> Adenine + 5-Phospho-alpha-D-ribose 1-diphosphate (R00190, EC 2.4.2.7). Catalysed by adenine phosphoribosyltransferase: AOR13_915.
* Adenosine <=> Adenine. Adenosine + Orthophosphate <=> Adenine + alpha-D-Ribose 1-phosphate (R01561, EC 2.4.2.1). Catalysed by purine-nucleoside/S-methyl-5'-thioadenosine phosphorylase / adenosine deaminase: AOR13_896; purine/pyrimidine-nucleoside phosphorylase: AOR13_1803.
* Xanthosine 5'-phosphate => Xanthosine. Xanthosine 5'-phosphate + H2O <=> Xanthosine + Orthophosphate (R02719, EC 3.1.3.5). Catalysed by 5'/3'-nucleotidase: AOR13_2958.
* Xanthosine <=> Xanthine. Xanthosine + Orthophosphate <=> Xanthine + alpha-D-Ribose 1-phosphate (R02297, EC 2.4.2.1). Catalysed by purine/pyrimidine-nucleoside phosphorylase: AOR13_1803.
* Allantoate => (S)-Ureidoglycine. Allantoate + H2O <=> (S)-Ureidoglycine + Ammonia + CO2 (R02423, EC 3.5.3.9). Catalysed by allantoate deiminase: AOR13_1985.
* Oxamate => Oxalate + Ammonia. Oxamate + H2O <=> Oxalate + Ammonia (R11617, EC 3.5.1.126). Catalysed by oxamate amidohydrolase: AOR13_1982.
* (S)-Ureidoglycine => Glycine + Oxalureate. (S)-Ureidoglycine + Glyoxylate <=> Glycine + Oxalureate (R10908, EC 2.6.1.112). Catalysed by (S)-ureidoglycine---glyoxylate transaminase: AOR13_1984.
* P1,P4-Bis(5'-adenosyl)tetraphosphate => ADP. P1,P4-Bis(5'-adenosyl)tetraphosphate + H2O <=> 2 ADP (R00125, EC 3.6.1.41). Catalysed by bis(5'-nucleosyl)-tetraphosphatase (symmetrical): AOR13_2772.
* ATP => AMP. ATP + H2O <=> AMP + Diphosphate (R00087, EC 3.6.1.9). Catalysed by nucleoside triphosphate diphosphatase: AOR13_2757.
* ATP => 3',5'-Cyclic AMP. ATP <=> 3',5'-Cyclic AMP + Diphosphate (R00089, EC 4.6.1.1). Catalysed by adenylate cyclase, class 1: AOR13_631.
* 3',5'-Cyclic AMP => AMP. 3',5'-Cyclic AMP + H2O <=> AMP (R00191, EC 3.1.4.17, 3.1.4.53). Catalysed by 3',5'-cyclic-nucleotide phosphodiesterase: AOR13_1085; 3',5'-cyclic-AMP phosphodiesterase: AOR13_2876.
* dGTP => dGMP. dGTP + H2O <=> dGMP + Diphosphate (R01855, EC 3.6.1.-). Catalysed by XTP/dITP diphosphohydrolase: AOR13_2617.
* dGMP <=> Deoxyguanosine. dGMP + H2O <=> Deoxyguanosine + Orthophosphate (R01968, EC 3.1.3.5, 3.1.3.89). Catalysed by 5'/3'-nucleotidase: AOR13_2958; 5'-deoxynucleotidase: AOR13_1182, AOR13_1718.
* dGMP <=> dGDP. ATP + dGMP <=> ADP + dGDP (R02090, EC 2.7.4.8). Catalysed by guanylate kinase: AOR13_3354.
* N6-Succino-2-amino-2'-deoxyadenylate => dZMP. N6-Succino-2-amino-2'-deoxyadenylate <=> dZMP + Fumarate (R12851, EC 4.3.2.2). Catalysed by adenylosuccinate lyase: AOR13_1797.
* dZMP => dZDP. dZMP + ATP <=> dZDP + ADP (R12852, EC 2.7.4.8). Catalysed by guanylate kinase: AOR13_3354.
* dZDP => dZTP. dZDP + ATP <=> dZTP + ADP (R12853, EC 2.7.4.6). Catalysed by nucleoside-diphosphate kinase: AOR13_784.
* dGTP => Deoxyguanosine. dGTP + H2O <=> Deoxyguanosine + Triphosphate (R01856, EC 3.1.5.1). Catalysed by dGTPase: AOR13_1719.
* GTP => GMP. GTP + H2O <=> GMP + Diphosphate (R00426, EC 3.6.1.9). Catalysed by nucleoside triphosphate diphosphatase: AOR13_2757.
* GTP => Guanosine 3'-diphosphate 5'-triphosphate. ATP + GTP <=> AMP + Guanosine 3'-diphosphate 5'-triphosphate (R00429, EC 2.7.6.5). Catalysed by GTP pyrophosphokinase: AOR13_2758; GTP diphosphokinase / guanosine-3',5'-bis(diphosphate) 3'-diphosphatase: AOR13_3352.
* Guanosine 3'-diphosphate 5'-triphosphate <=> Guanosine 3',5'-bis(diphosphate). Guanosine 3'-diphosphate 5'-triphosphate + H2O <=> Guanosine 3',5'-bis(diphosphate) + Orthophosphate (R03409, EC 3.6.1.11, 3.6.1.40). Catalysed by exopolyphosphatase / guanosine-5'-triphosphate,3'-diphosphate pyrophosphatase: AOR13_2692, AOR13_3040.
* Guanosine 3',5'-bis(diphosphate) <=> GDP. Guanosine 3',5'-bis(diphosphate) + H2O <=> GDP + Diphosphate (R00336, EC 3.1.7.2). Catalysed by GTP diphosphokinase / guanosine-3',5'-bis(diphosphate) 3'-diphosphatase: AOR13_3352.
* GTP => 3',5'-Cyclic GMP. GTP <=> 3',5'-Cyclic GMP + Diphosphate (R00434, EC 4.6.1.1). Catalysed by adenylate cyclase, class 1: AOR13_631.
* 3',5'-Cyclic GMP => GMP. 3',5'-Cyclic GMP + H2O <=> GMP (R01234, EC 3.1.4.17). Catalysed by 3',5'-cyclic-nucleotide phosphodiesterase: AOR13_1085.
* ITP => IDP. ITP + H2O <=> IDP + Orthophosphate (R00719, EC 3.6.1.73). Catalysed by inosine/xanthosine triphosphatase: AOR13_3645.
* IDP <=> ITP. ATP + IDP <=> ADP + ITP (R00722, EC 2.7.4.6). Catalysed by nucleoside-diphosphate kinase: AOR13_784.
* ITP => IMP. ITP + H2O <=> IMP + Diphosphate (R00720, EC 3.6.1.66). Catalysed by XTP/dITP diphosphohydrolase: AOR13_2617; nucleoside triphosphate diphosphatase: AOR13_2757.
* ADP-ribose => D-Ribose 5-phosphate. ADP-ribose + H2O <=> AMP + D-Ribose 5-phosphate (R01054, EC 3.6.1.13, 3.6.1.-). Catalysed by ADP-ribose diphosphatase: AOR13_2878; ADP compounds hydrolase: AOR13_3643.
* alpha-D-Ribose 1-phosphate <=> D-Ribose 5-phosphate (R01057, EC 5.4.2.2). Catalysed by phosphoglucomutase: AOR13_2028.
* XTP => Xanthosine 5'-phosphate. XTP + H2O <=> Xanthosine 5'-phosphate + Diphosphate (R02720, EC 3.6.1.66). Catalysed by XTP/dITP diphosphohydrolase: AOR13_2617.
* dIDP <=> dITP. ATP + dIDP <=> ADP + dITP (R03530, EC 2.7.4.6). Catalysed by nucleoside-diphosphate kinase: AOR13_784.
* dITP => 2'-Deoxyinosine 5'-phosphate. dITP + H2O <=> 2'-Deoxyinosine 5'-phosphate + Diphosphate (R03531, EC 3.6.1.66). Catalysed by XTP/dITP diphosphohydrolase: AOR13_2617.
* 3'-AMP => Adenosine. 3'-AMP + H2O <=> Adenosine + Orthophosphate (R01562, EC 3.1.3.6). Catalysed by 5'/3'-nucleotidase: AOR13_2958.
* Guanosine 3'-phosphate => Guanosine. Guanosine 3'-phosphate + H2O <=> Guanosine + Orthophosphate (R02148, EC 3.1.3.6). Catalysed by 5'/3'-nucleotidase: AOR13_2958.
* Sulfate => Adenylyl sulfate. ATP + Sulfate <=> Diphosphate + Adenylyl sulfate (R00529, EC 2.7.7.4). Catalysed by sulfate adenylyltransferase subunit 1: AOR13_2290; sulfate adenylyltransferase subunit 2: AOR13_2287.
* Adenylyl sulfate => 3'-Phosphoadenylyl sulfate. ATP + Adenylyl sulfate <=> ADP + 3'-Phosphoadenylyl sulfate (R00509, EC 2.7.1.25). Catalysed by adenylylsulfate kinase: AOR13_2288.

## Other genes on the map
* AOR13_1798: Adenylate cyclase
* AOR13_2700: hypothetical protein
* AOR13_3127: Adenylate cyclase

Name of this pathway: Purine metabolism - Alteromonas stellipolaris LMG 21856
KEGG pathway asp00230
Class: Metabolism > Nucleotide metabolism

## Modules complete in this genome
* De novo purine biosynthesis, PRPP + glutamine => IMP (M00048)
* Adenine ribonucleotide biosynthesis, IMP => ADP,ATP (M00049)
* Deoxyribonucleotide biosynthesis, ADP/GDP/CDP/UDP => dATP/dGTP/dCTP/dUTP (M00053)
* PRPP biosynthesis, ribose-5P => PRPP (M00005)
* Guanine ribonucleotide degradation, GMP => Urate (M00959)
* Adenine ribonucleotide degradation, AMP => Urate (M00958)
